# Vancomycin resistance - Myxococcus sp. SDU36
KEGG pathway myk01502
Organism: Myxococcus sp. SDU36 (Prokaryotes > Bacteria > Myxococcota > Myxococcus)
The steps and any description are KEGG's general ones. This genome's genes are matched to them by orthology.
Only part of this genome's gene assignments is listed here.
Class: Human Diseases > Drug resistance: antimicrobial

Genes
  mraY (KGD87_17240): phospho-N-acetylmuramoyl-pentapeptide-transferase [K01000; EC 2.7.8.13]
  ddpX (KGD87_20995): zinc D-Ala-D-Ala dipeptidase [K08641; EC 3.4.13.22]
